6-gingerol analog biosynthesis (engineered) in Enterococcus faecalis
Subsystem of KB1 (AGStecher/OMM12-Resource), a genome-scale metabolic model of Enterococcus faecalis. It holds 34 reactions and 1 gene.

1. Butanoate:CoA ligase (AMP-forming) (rxn00873_c0), EC 6.2.1.2, 6.2.1.3
   ATP + CoA + Butyrate → PPi + H+ + AMP + Butyryl-CoA  (cytosol)
   Genes: QQR13478_1
   KEGG R01176; MetaNetX MNXR106852

2. Palmitate:CoA ligase (AMP-forming) (rxn00947_c0), EC 6.2.1.2, 6.2.1.3
   ATP + CoA + Palmitate → PPi + H+ + AMP + Palmitoyl-CoA  (cytosol)
   Genes: QQR13478_1
   KEGG R01280; MetaNetX MNXR99153

3. Ferulate:CoA ligase (AMP-forming) (rxn01571_c0), EC 6.2.1.34
   ATP + CoA + Ferulate → PPi + H+ + AMP + Feruloyl-CoA  (cytosol)
   Genes: QQR13478_1
   KEGG R02194; MetaNetX MNXR99582

4. FACOAL140(ISO) (rxn05247_c0), EC 6.2.1.2, 6.2.1.3
   ATP + CoA + fa1 → PPi + AMP + fa1coa  (cytosol)
   Genes: QQR13478_1

5. FACOAL150(anteiso) (rxn05248_c0), EC 6.2.1.2, 6.2.1.3
   ATP + CoA + fa4 → PPi + AMP + fa4coa  (cytosol)
   Genes: QQR13478_1

6. FACOAL150(ISO) (rxn05249_c0), EC 6.2.1.2, 6.2.1.3
   ATP + CoA + fa3 → PPi + AMP + fa3coa  (cytosol)
   Genes: QQR13478_1

7. FACOAL160(ISO) (rxn05250_c0), EC 6.2.1.2, 6.2.1.3
   ATP + CoA + fa6 → PPi + AMP + fa6coa  (cytosol)
   Genes: QQR13478_1

8. FACOAL170(anteiso) (rxn05251_c0), EC 6.2.1.2, 6.2.1.3
   ATP + CoA + fa12 → PPi + AMP + fa12coa  (cytosol)
   Genes: QQR13478_1

9. FACOAL170(ISO) (rxn05252_c0), EC 6.2.1.2, 6.2.1.3
   ATP + CoA + fa11 → PPi + AMP + fa11coa  (cytosol)
   Genes: QQR13478_1

10. acyl-coenzyme A ligase (rxn05736_c0), EC 6.2.1.2, 6.2.1.3
   ATP + CoA + Myristic acid → PPi + H+ + AMP + Myristoyl-CoA  (cytosol)
   Genes: QQR13478_1

11. fatty-acid-CoA ligase (decanoate transport via vectoral Co-A coupling) (rxn08448_c0), EC 6.2.1.2, 6.2.1.3
   ATP [cytosol] + CoA [cytosol] + H+ [extracellular space] + Decanoate [extracellular space] → PPi [cytosol] + 2 H+ [cytosol] + AMP [cytosol] + Decanoyl-CoA [cytosol]
   Genes: QQR13478_1

12. fatty-acid-CoA ligase (dodecanoate transport via vectoral Co-A coupling) (rxn08449_c0), EC 6.2.1.2, 6.2.1.3
   ATP [cytosol] + CoA [cytosol] + H+ [extracellular space] + ddca [extracellular space] → PPi [cytosol] + 2 H+ [cytosol] + AMP [cytosol] + Lauroyl-CoA [cytosol]
   Genes: QQR13478_1

13. fatty-acid-CoA ligase (tetradecanoate transport via vectoral Co-A coupling) (rxn08450_c0), EC 6.2.1.2, 6.2.1.3
   ATP [cytosol] + CoA [cytosol] + H+ [extracellular space] + Myristic acid [extracellular space] → PPi [cytosol] + 2 H+ [cytosol] + AMP [cytosol] + Myristoyl-CoA [cytosol]
   Genes: QQR13478_1

14. fatty-acid-CoA ligase (tetradecenoate transport via vectoral Co-A coupling) (rxn08451_c0), EC 6.2.1.2, 6.2.1.3
   ATP [cytosol] + CoA [cytosol] + H+ [extracellular space] + tetradecenoate [extracellular space] → PPi [cytosol] + H+ [cytosol] + AMP [cytosol] + Tetradecenoyl-CoA [cytosol]
   Genes: QQR13478_1

15. fatty-acid-CoA ligase (hexadecanoate transport via vectoral Co-A coupling) (rxn08452_c0), EC 6.2.1.2, 6.2.1.3
   ATP [cytosol] + CoA [cytosol] + H+ [extracellular space] + Palmitate [extracellular space] → PPi [cytosol] + 2 H+ [cytosol] + AMP [cytosol] + Palmitoyl-CoA [cytosol]
   Genes: QQR13478_1

16. fatty-acid-CoA ligase (hexadecenoate transport via vectoral Co-A coupling) (rxn08453_c0), EC 6.2.1.2, 6.2.1.3
   ATP [cytosol] + CoA [cytosol] + H+ [extracellular space] + hexadecenoate [extracellular space] → PPi [cytosol] + H+ [cytosol] + AMP [cytosol] + Hexadecenoyl-CoA [cytosol]
   Genes: QQR13478_1

17. fatty-acid-CoA ligase (octadecanoate transport via vectoral Co-A coupling) (rxn08454_c0), EC 6.2.1.2, 6.2.1.3
   ATP [cytosol] + CoA [cytosol] + H+ [extracellular space] + ocdca [extracellular space] → PPi [cytosol] + 2 H+ [cytosol] + AMP [cytosol] + strcoa [cytosol]
   Genes: QQR13478_1

18. fatty-acid-CoA ligase (octadecenoate transport via vectoral Co-A coupling) (rxn08455_c0), EC 6.2.1.2, 6.2.1.3
   ATP [cytosol] + CoA [cytosol] + H+ [extracellular space] + octadecenoate [extracellular space] → PPi [cytosol] + H+ [cytosol] + AMP [cytosol] + Octadecenoyl-CoA [cytosol]
   Genes: QQR13478_1

19. fatty-acid-CoA ligase (hexanoate transport via vectoral Co-A coupling) (rxn08456_c0), EC 6.2.1.2, 6.2.1.3
   ATP [cytosol] + CoA [cytosol] + H+ [extracellular space] + Hexanoate [extracellular space] → PPi [cytosol] + 2 H+ [cytosol] + AMP [cytosol] + Hexanoyl-CoA [cytosol]
   Genes: QQR13478_1

20. fatty-acid-CoA ligase (octanoate transport via vectoral Co-A coupling) (rxn08457_c0), EC 6.2.1.2, 6.2.1.3
   ATP [cytosol] + CoA [cytosol] + H+ [extracellular space] + octanoate [extracellular space] → PPi [cytosol] + 2 H+ [cytosol] + AMP [cytosol] + Octanoyl-CoA [cytosol]
   Genes: QQR13478_1

21. octanoyl-CoA ligase (rxn09444_c0), EC 6.2.1.2, 6.2.1.3
   ATP + CoA + octanoate → PPi + H+ + AMP + Octanoyl-CoA  (cytosol)
   Genes: QQR13478_1
   MetaNetX MNXR99205

22. fatty-acid--CoA ligase (octadecynoate) (rxn09447_c0), EC 6.2.1.2, 6.2.1.3
   ATP + CoA + octadecynoate → PPi + AMP + Octadecynoyl-CoA  (cytosol)
   Genes: QQR13478_1

23. acyl-coenzyme A ligase (rxn09449_c0), EC 6.2.1.2, 6.2.1.3
   ATP + CoA + ocdca → PPi + H+ + AMP + strcoa  (cytosol)
   Genes: QQR13478_1
   MetaNetX MNXR99164

24. acyl-coenzyme A ligase (rxn09452_c0), EC 6.2.1.2, 6.2.1.3
   ATP + CoA + ddca → PPi + H+ + AMP + Lauroyl-CoA  (cytosol)
   Genes: QQR13478_1
   MetaNetX MNXR120051

25. fatty-acid--CoA ligase (decanoate), peroxisomal (rxn09453_c0), EC 6.2.1.2, 6.2.1.3
   ATP + CoA + Decanoate → PPi + H+ + AMP + Decanoyl-CoA  (cytosol)
   Genes: QQR13478_1
   MetaNetX MNXR118203

26. fatty-acid--CoA ligase (Iso-C16:1) (rxn10019_c0), EC 6.2.1.2, 6.2.1.3
   ATP + CoA + Fatty acid (Iso-C16:1) ⇌ PPi + H+ + AMP + Iso-C16:1 CoA  (cytosol)
   Genes: QQR13478_1

27. fatty-acid--CoA ligase (anteiso-C17:1) (rxn10020_c0), EC 6.2.1.2, 6.2.1.3
   ATP + CoA + Fatty acid (Anteiso-C17:1) ⇌ PPi + H+ + AMP + Anteiso-C17:1 CoA  (cytosol)
   Genes: QQR13478_1

28. fatty-acid--CoA ligase (Iso-C17:1) (rxn10021_c0), EC 6.2.1.2, 6.2.1.3
   ATP + CoA + Fatty acid (Iso-C17:1) ⇌ PPi + H+ + AMP + Iso-C17:1 CoA  (cytosol)
   Genes: QQR13478_1

29. fatty-acid--CoA ligase (Iso-C14:0) (rxn10404_c0), EC 6.2.1.2, 6.2.1.3
   ATP + CoA + fa1 → PPi + AMP + Iso-C14:0 CoA  (cytosol)
   Genes: QQR13478_1

30. fatty-acid--CoA ligase (anteiso-C15:0) (rxn10405_c0), EC 6.2.1.2, 6.2.1.3
   ATP + CoA + fa4 → PPi + AMP + Anteiso-C15:0 CoA  (cytosol)
   Genes: QQR13478_1

31. fatty-acid--CoA ligase (Iso-C15:0) (rxn10406_c0), EC 6.2.1.2, 6.2.1.3
   ATP + CoA + fa3 → PPi + AMP + Iso-C15:0 CoA  (cytosol)
   Genes: QQR13478_1

32. fatty-acid--CoA ligase (Iso-C16:0) (rxn10407_c0), EC 6.2.1.2, 6.2.1.3
   ATP + CoA + fa6 → PPi + AMP + Iso-C16:0 CoA  (cytosol)
   Genes: QQR13478_1

33. fatty-acid--CoA ligase (Iso-C17:0) (rxn10409_c0), EC 6.2.1.2, 6.2.1.3
   ATP + CoA + fa11 → PPi + AMP + Iso-C17:0 CoA  (cytosol)
   Genes: QQR13478_1

34. acyl coa transferase (c18:1(c9)) (rxn12282_c0), EC 6.2.1.2, 6.2.1.3
   ATP + CoA + Oleate → PPi + H+ + AMP + cis-octadec-9-enoyl-coa  (cytosol)
   Genes: QQR13478_1
   MetaNetX MNXR122919